bg11-EX_photon_e:478.046-control_7h_30Context_Model (extrevaro/e-merlin): Inorganic Ion Transport and Metabolism
Organism: an organism or community that the file does not name
14 reactions and 48 genes.
The model file names no subsystems; reactions are grouped by the subsystem or pathway that their identifiers have in BiGG, VMH, KEGG or MetaCyc, so a group may be only a fragment of its pathway.

- O2 [periplasm] <-> O2 [cytosol]. O2 transport via diffusion (periplasm), no gene assigned.
- H+ [periplasm] + Potassium [periplasm] -> H+ [cytosol] + Potassium [cytosol]. Potassium transport in via proton symport (periplasm), encoded by SGL_RS09315 and SGL_RS13035 and SGL_RS16795.
- H2O [cytosol] + ATP C10H12N5O13P3 [cytosol] + Sulfate [periplasm] -> ADP C10H12N5O10P2 [cytosol] + H+ [cytosol] + Phosphate [cytosol] + Sulfate [cytosol]. Sulfate transport via ABC system (periplasm) (EC 3.6.3.25), encoded by SGL_RS17140 and SGL_RS17150 and SGL_RS17155 and SGL_RS17160.
- H+ [periplasm] + Calcium [cytosol] -> H+ [cytosol] + Calcium [periplasm]. Calcium (Ca+2) transport out via proton antiport (periplasm), encoded by SGL_RS10015.
- H2O [cytosol] + ATP C10H12N5O13P3 [cytosol] + Molybdate [periplasm] -> ADP C10H12N5O10P2 [cytosol] + H+ [cytosol] + Phosphate [cytosol] + Molybdate [cytosol]. Molybdate transport via ABC system (periplasm) (EC 3.6.3.29), encoded by SGL_RS16430 and SGL_RS16435.
- H2O [cytosol] + ATP C10H12N5O13P3 [cytosol] + Fe2+ [periplasm] -> ADP C10H12N5O10P2 [cytosol] + H+ [cytosol] + Phosphate [cytosol] + Fe2+ [cytosol]. Iron (II) transport via ABC system (periplasm), encoded by SGL_RS05125.
- H2O [cytosol] + ATP C10H12N5O13P3 [cytosol] + Iron (Fe3+) [periplasm] -> ADP C10H12N5O10P2 [cytosol] + H+ [cytosol] + Phosphate [cytosol] + Iron (Fe3+) [cytosol]. Iron (III) transport via ABC system (periplasm to cytoplasm) (EC 3.6.3.30), encoded by (SGL_RS03245 and SGL_RS10355 and SGL_RS12585 and SGL_RS15495) or (SGL_RS09035 and SGL_RS09040 and SGL_RS09045 and SGL_RS10355).
- H+ [periplasm] + Sodium [cytosol] <-> H+ [cytosol] + Sodium [periplasm]. Sodium transport out via proton antiport (cytoplasm to periplasm), encoded by SGL_RS04015 or SGL_RS08850 or SGL_RS11825 or SGL_RS14155 or SGL_RS14400 or SGL_RS14920.
- H2O [cytosol] + ATP C10H12N5O13P3 [cytosol] + Magnesium [periplasm] -> ADP C10H12N5O10P2 [cytosol] + H+ [cytosol] + Phosphate [cytosol] + Magnesium [cytosol]. Magnesium (Mg+2) ABC transporter (ubtake, periplasm) (EC 3.6.3.2), encoded by SGL_RS06105 and SGL_RS13435.
- H2O [cytosol] + ATP C10H12N5O13P3 [cytosol] + Phosphate [periplasm] -> ADP C10H12N5O10P2 [cytosol] + H+ [cytosol] + 2 Phosphate [cytosol]. Phosphate transport via ABC system (uptake, periplasm) (EC 3.6.3.27), encoded by (SGL_RS08390 and SGL_RS08395 and SGL_RS08400 and SGL_RS08405) or (SGL_RS14180 and SGL_RS14185 and SGL_RS14190 and SGL_RS14195 and SGL_RS14200 and SGL_RS14205 and SGL_RS15060).
- H2O [cytosol] + ATP C10H12N5O13P3 [cytosol] + Zinc [cytosol] -> ADP C10H12N5O10P2 [cytosol] + H+ [cytosol] + Phosphate [cytosol] + Zinc [periplasm]. Zinc (Zn+2) ABC transporter, efflux (periplasm) (EC 3.6.3.5), encoded by SGL_RS16085 or SGL_RS16100.
- H2O [cytosol] + ATP C10H12N5O13P3 [cytosol] + Zinc [periplasm] -> ADP C10H12N5O10P2 [cytosol] + H+ [cytosol] + Phosphate [cytosol] + Zinc [cytosol]. Zinc (Zn+2) transport via ABC system (periplasm) (EC 3.6.3.5), encoded by SGL_RS04620 and SGL_RS04625 and SGL_RS04630.
- H2O [cytosol] + ATP C10H12N5O13P3 [cytosol] + Co2+ [cytosol] -> ADP C10H12N5O10P2 [cytosol] + H+ [cytosol] + Phosphate [cytosol] + Co2+ [periplasm]. Cobalt (Co+2) ABC transporter (periplasm), encoded by SGL_RS16085 or (SGL_RS08060 and SGL_RS10365 and SGL_RS13290 and SGL_RS14425 and SGL_RS14430 and SGL_RS14435).
- H2O [cytosol] + ATP C10H12N5O13P3 [cytosol] + Co2+ [periplasm] -> ADP C10H12N5O10P2 [cytosol] + H+ [cytosol] + Phosphate [cytosol] + Co2+ [cytosol]. Cobalt II transport via ABC system periplasm I, encoded by SGL_RS08060 and SGL_RS10365 and SGL_RS13290 and SGL_RS14425 and SGL_RS14430 and SGL_RS14435.

Genes: SGL_RS09315, SGL_RS13035, SGL_RS16795, SGL_RS17140, SGL_RS17150, SGL_RS17155, SGL_RS17160, SGL_RS16085, SGL_RS16100, SGL_RS08060, SGL_RS10365, SGL_RS13290, SGL_RS14425, SGL_RS14430, SGL_RS14435, SGL_RS10015, SGL_RS16430, SGL_RS16435, SGL_RS05125, SGL_RS03245, SGL_RS10355, SGL_RS12585, SGL_RS15495, SGL_RS09035, SGL_RS09040, SGL_RS09045, SGL_RS04015, SGL_RS08850, SGL_RS11825, SGL_RS14155, SGL_RS14400, SGL_RS14920, SGL_RS06105, SGL_RS13435, SGL_RS04620, SGL_RS04625, SGL_RS04630, SGL_RS08390, SGL_RS08395, SGL_RS08400, SGL_RS08405, SGL_RS14180, SGL_RS14185, SGL_RS14190, SGL_RS14195, SGL_RS14200, SGL_RS14205, SGL_RS15060